Organism: Mus musculus
Category: Metabolite Pathway / Metabolic

## Description
A triglyceride (TG, triacylglycerol, TAG, or triacylglyceride) is an ester derived from glycerol and three fatty acids. Triglycerides are the main constituents of body fat in humans and other animals, as well as vegetable fat. They are also present in the blood to enable the bidirectional transference of adipose fat and blood glucose from the liver, and are a major component of human skin oils. (Wikipedia) De novo biosynthesis of triglycerides is also known as the phosphatidic acid pathway, and it is mainly associated with the liver and adipose tissue. All membrane-localized enzymes are coloured dark green in the image. First, dihydroxyacetone phosphate (or glycerone phosphate) from glycolysis is used by the cytosolic enzyme glycerol-3-phosphate dehydrogenase [NAD(+)] to synthesize sn-glycerol 3-phosphate. Second, the mitochondrial outer membrane enzyme glycerol-3-phosphate acyltransferase esterifies an acyl-group to the sn-1 position of sn-glycerol 3-phosphate to form 1-acyl-sn-glycerol 3-phosphate (lysophosphatidic acid or LPA). The next three steps are localized to the endoplasmic reticulum membrane. The enzyme 1-acyl-sn-glycerol-3-phosphate acyltransferase converts LPA into phosphatidic acid (1,2-diacyl-sn-glycerol 3-phosphate) by esterifying an acyl-group to the sn-2 position of the glycerol backbone. Next, magnesium-dependent phosphatidate phosphatase catalyzes the conversion of phosphatidic acid into diacylglycerol. Last, the enzyme diacylglycerol O-acyltransferase synthesizes triacylglycerol from diacylglycerol and a fatty acyl-CoA.

## Reactions among these elements
1. Dihydroxyacetone phosphate + NADH => Glycerol 3-phosphate + NAD; catalysed by Glycerol-3-phosphate dehydrogenase [NAD(+)], cytoplasmic (Gpd1)
2. Isotetracosanoyl-CoA + Glycerol 3-phosphate => Coenzyme A + LysoPA(i-24:0/0:0); catalysed by Glycerol-3-phosphate acyltransferase (Gpam)
3. LysoPA(i-24:0/0:0) + Anteisoheptadecanoyl-CoA => Coenzyme A + PA(i-24:0/a-17:0); catalysed by 1-Acyl-sn-glycerol-3-phosphate acyltransferase (Agpat2)
4. PA(i-24:0/a-17:0) + Water => DG(i-24:0/a-17:0/0:0) + Phosphate; catalysed by Phosphatidate phosphatase (Lpin1)
5. DG(i-24:0/a-17:0/0:0) + Isodocosanoyl-CoA => TG(i-24:0/a-17:0/i-22:0) + Coenzyme A; catalysed by Diacylglycerol O-acyltransferase

## Proteins
Glycerol-3-phosphate dehydrogenase [NAD(+)], cytoplasmic (Gpd1, P13707)

## Metabolites
Anteisoheptadecanoyl-CoA; Coenzyme A; DG(i-24:0/a-17:0/0:0); Dihydroxyacetone phosphate; Glycerol 3-phosphate; Hydrogen Ion; Isodocosanoyl-CoA; Isotetracosanoyl-CoA; LysoPA(i-24:0/0:0); NAD; NADH; PA(i-24:0/a-17:0); Phosphate; TG(i-24:0/a-17:0/i-22:0); Water

## References
PMID 3027100, PMID 3755721, PMID 3015943, PMID 1721057, PMID 16682971, PMID 16141072, PMID 9299423, PMID 14656967, PMID 15367102, PMID 11792863, PMID 11138012, PMID 9789033

Pathway: De Novo Triacylglycerol Biosynthesis TG(i-24:0/a-17:0/i-22:0) (SMP0149766)